Path2Models BMID000000142266: Toluene degradation
Organism: Halothece sp. (strain PCC 7418)
2 reactions and 1 gene.
The model assigns no subsystems; reactions are grouped by the KEGG pathway of their KEGG reaction, so a group may be only a fragment of its pathway. Arrows are two-way because the pipeline did not curate directions.

1. dienelactone hydrolase (MNXR58015_i), EC 3.1.1.45
   H2O + 3-Chloro-2-methyldienelactone <-> H(+) + 3-chloro-2-methyl-maleylacetate  (intracellular)
   Genes: PCC7418_1061

2. dienelactone hydrolase (MNXR10797_i), EC 3.1.1.-, 3.1.1.45
   H2O + 2-chloro-5-methyl-dienelactone <-> H(+) + 2-chloro-5-methyl-maleylacetate  (intracellular)
   Genes: PCC7418_1061